Folate biosynthesis in Gardnerella vaginalis
Subsystem of 2702.475 (emmamglass/bacterialvaginosis_interactions), a genome-scale metabolic model of Gardnerella vaginalis. It holds 11 reactions and 7 genes.
The model file names no subsystems; reactions are grouped by the subsystem or pathway that their identifiers have in BiGG, VMH, KEGG or MetaCyc, so a group may be only a fragment of its pathway.
The model names genes by KEGG entries, such as gvg:HMPREF0421_20443. These are probably homologs, not this organism's own genes.

1. Dihydroneopterin Aldolase (rxn30368_c), EC 4.1.2.25
   Dihydroneopterin <-> Glycolaldehyde + 6-hydroxymethyl dihydropterin  (cytosol)
   Genes: gvg:HMPREF0421_20443

2. 2-amino-4-hydroxy-6-hydroxymethyldihydropteridine diphosphokinase (rxn30396_c), EC 2.7.6.3
   6-hydroxymethyl dihydropterin + ATP <-> AMP + 2-Amino-4-hydroxy-6-hydroxymethyl-7-8-dihydropteridinediphosphate + 2 H+  (cytosol)
   Genes: gvg:HMPREF0421_20443 or gva:HMPREF0424_0664

3. (2-amino-4-hydroxy-7,8-dihydropteridin-6-yl)methyl-diphosphate:4-aminobenzoate 2-amino-4-hydroxydihydropteridine-6-methenyltransferase (rxn30380_c), EC 2.5.1.15
   ABEE + 2-Amino-4-hydroxy-6-hydroxymethyl-7-8-dihydropteridinediphosphate -> PPi + Dihydropteroate  (cytosol)
   Genes: gva:HMPREF0424_0665

4. 7,8-dihydrofolate synthetase (rxn19488_c), EC 6.3.2.12, 6.3.2.17
   Dihydropteroate + ATP + L-Glutamate -> Dihydrofolate + ADP + Phosphate + H+  (cytosol)
   Genes: gva:HMPREF0424_0464

5. 2-Amino-4-hydroxy-6-hydroxymethyl-7,8-dihydropteridine:4- (rxn30369_c), EC 2.5.1.15
   ABEE + 6-hydroxymethyl dihydropterin <-> H2O + Dihydropteroate  (cytosol)
   Genes: gva:HMPREF0424_0665

6. Molybdenum Cofactor Biosynthesis Protein 1 (rxn24829_c), EC 4.1.99.18
   H2O + GTP -> 8-amino-2,12,12-trihydroxy-4,4a,5a,6,9,10,11,11a,12,12a-decahydro-[1,3,2]dioxaphosphinino[4',5':5,6]pyrano[3,2-g]pteridine 2-oxide + PPi + H+  (cytosol)
   Genes: mtuh:I917_06110

7. Gtp 8,9-Hydrolase (rxn00302_c), EC 3.5.4.16
   H2O + GTP -> Formamidopyrimidine nucleoside triphosphate + H+  (cytosol)
   Genes: fmo:C4N19_01830

8. Formamidopyrimidine Nucleoside Triphosphate Amidohydrolase (rxn03419_c), EC 3.5.4.16
   H2O + Formamidopyrimidine nucleoside triphosphate <-> 2,5-Diaminopyrimidine nucleoside triphosphate + Formate + H+  (cytosol)
   Genes: fmo:C4N19_01830

9. 2,5-Diaminopyrimidine Nucleoside Triphosphate Mutase (rxn03421_c), EC 3.5.4.16
   2,5-Diaminopyrimidine nucleoside triphosphate <-> 2,5-Diamino-6-(5'-triphosphoryl-3',4'-trihydroxy-2'-oxopentyl)- amino-4-oxopyrimidine  (cytosol)
   Genes: fmo:C4N19_01830

10. 2-Amino-4-Hydroxy-6-(Erythro-1,2,3-Trihydroxypropyl) Dihydropteridine Triphosphate Hydrolase (rxn03174_c), EC 3.5.4.16
   2,5-Diamino-6-(5'-triphosphoryl-3',4'-trihydroxy-2'-oxopentyl)- amino-4-oxopyrimidine -> 7,8-Dihydroneopterin 3'-triphosphate + H2O  (cytosol)
   Genes: fmo:C4N19_01830

11. Aminodeoxychorismate Synthase (rxn20499_c), EC 2.6.1.85
   L-Glutamine + Chorismate <-> ADC + L-Glutamate  (cytosol)
   Genes: roa:Pd630_LPD03332

Genes: gvg:HMPREF0421_20443, gva:HMPREF0424_0664, gva:HMPREF0424_0464, gva:HMPREF0424_0665, mtuh:I917_06110, fmo:C4N19_01830, roa:Pd630_LPD03332